One subsystem of Path2Models BMID000000141034, a genome-scale metabolic model of Desulfitobacterium hafniense (strain DCB-2 / DSM 10664): 1 reaction and 2 genes.
The model assigns no subsystems; reactions are grouped by the KEGG pathway of their KEGG reaction, so a group may be only a fragment of its pathway. Arrows are two-way because the pipeline did not curate directions.

1. GDPmannose:dolichyl-phosphate O-beta-D-mannosyltransferase, EC 2.4.1.83
   H(+) + GDP-alpha-D-mannose + Dolichyl phosphate ⇌ Dolichyl phosphate D-mannose + GDP(2-)  (intracellular)
   Genes: Dhaf_2535 or Dhaf_3413
   KEGG R01009

Genes: Dhaf_2535, Dhaf_3413

Subsystem: N-Glycan biosynthesis